AGORA2 Streptococcus agalactiae MRI Z1 022: Histidine metabolism
Organism: Streptococcus agalactiae MRI Z1 022
13 reactions and 7 genes.

reaction | equation | compartment | EC | gene rule | PMID
ATPPRT: ATP phosphoribosyltransferase | ATP + 5-Phospho-alpha-D-ribose 1-diphosphate -> Diphosphate + 1-(5-Phosphoribosyl)-ATP | cytosol | 2.4.2.17 | - | -
PRATPP: phosphoribosyl-ATP pyrophosphatase | H2O + 1-(5-Phosphoribosyl)-ATP -> H+ + Diphosphate + 1-(5-Phosphoribosyl)-AMP | cytosol | 3.6.1.31 | - | -
PRAMPC: phosphoribosyl-AMP cyclohydrolase | H2O + 1-(5-Phosphoribosyl)-AMP -> 1-(5-Phosphoribosyl)-5-[(5-phosphoribosylamino)methylideneamino]imidazole-4-carboxamide | cytosol | 3.5.4.19 | - | -
PRMICI: 1-(5-phosphoribosyl)-5-[(5-phosphoribosylamino)methylideneamino)imidazole-4-carboxamide isomerase | 1-(5-Phosphoribosyl)-5-[(5-phosphoribosylamino)methylideneamino]imidazole-4-carboxamide <-> 5-[(5-phospho-1-deoxyribulos-1-ylamino)methylideneamino]-1-(5-phosphoribosyl)imidazole-4-carboxamide | cytosol | 5.3.1.16 | - | -
IG3PS: Imidazole-glycerol-3-phosphate synthase | L-glutamine + 5-[(5-phospho-1-deoxyribulos-1-ylamino)methylideneamino]-1-(5-phosphoribosyl)imidazole-4-carboxamide -> 5-Amino-1-(5-Phospho-D-ribosyl)imidazole-4-carboxamide + D-erythro-1-(Imidazol-4-yl)glycerol 3-phosphate + L-glutamate + H+ | cytosol | 2.4.2.- | - | -
IGPDH: imidazoleglycerol-phosphate dehydratase | D-erythro-1-(Imidazol-4-yl)glycerol 3-phosphate -> H2O + 3-(Imidazol-4-yl)-2-oxopropyl phosphate | cytosol | 4.2.1.19 | - | -
HSTPTr: Histidinol-phosphate aminotransferase (EC 2.6.1.9) | 2-Oxoglutarate + L-Histidinol phosphate <-> L-glutamate + 3-(Imidazol-4-yl)-2-oxopropyl phosphate | cytosol | 2.6.1.9 | - | -
FGLU: formimidoylglutamase | N-Formimidoyl-L-glutamate + H2O + H+ -> Formamide + L-glutamate | cytosol | 3.5.3.8 | SAG0140_RS115010 | -
HISTP: histidinol-phosphatase | H2O + L-Histidinol phosphate -> L-Histidinol + phosphate | cytosol | 3.1.3.15 | 1154864.3.246_11.peg or 1154864.3.247_11.peg | -
HISTD: histidinol dehydrogenase | H2O + L-Histidinol + 2 NAD+ -> 3 H+ + L-histidine + 2 NADH | cytosol | 1.1.1.23 | - | -
HISDC: Histidine Decarboxylase | H+ + L-histidine -> CO2 + Histamine | cytosol | 4.1.1.22, 4.1.1.28 | SAG0140_RS116105 or WP_000019267.1 | -
IMACTD: Imidazole Acetaldeyde Dehydrogenase | H2O + imidazole-4-acetaldehyde + NAD+ -> 2 H+ + imidazol-4-ylacetate + NADH | cytosol | 1.2.1.3 | WP_000323650.1 | -
NFASPAH: N-Formyl-L-aspartate amidohydrolase | H2O + N-Formyl-L-aspartate <-> L-aspartate + Formate | cytosol | - | SAG0140_RS118125 | -